One subsystem of AGORA2 Bradyrhizobium japonicum USDA 124, a genome-scale metabolic model of Bradyrhizobium japonicum USDA 124, version 2.01: 12 reactions and 19 genes.

1. 4-amino-5-hydroxymethyl-2-methylpyrimidine synthetase
   5-amino-1-(5-phospho-D-ribosyl)imidazole + H2O => 4-Amino-5-hydroxymethyl-2-methylpyrimidine + glycolaldehyde + 0.5 O2 + phosphate  (cytosol)
   Genes: B370_RS0101245

2. hydroxymethylpyrimidine kinase (ATP), EC 2.7.1.49
   4-Amino-5-hydroxymethyl-2-methylpyrimidine + ATP => 4-Amino-2-methyl-5-phosphomethylpyrimidine + ADP + H+  (cytosol)
   Genes: B370_RS0110805

3. phosphomethylpyrimidine kinase, EC 2.7.4.7
   4-Amino-2-methyl-5-phosphomethylpyrimidine + ATP => 2-Methyl-4-amino-5-hydroxymethylpyrimidine diphosphate + ADP  (cytosol)
   Genes: 1038862.3.4968_18.peg

4. thiamine-phosphate diphosphorylase, EC 2.5.1.3
   2-Methyl-4-amino-5-hydroxymethylpyrimidine diphosphate + 4-Methyl-5-(2-phosphoethyl)-thiazole + H+ => Diphosphate + Thiamin monophosphate  (cytosol)
   Genes: B370_RS0101240 or B370_RS0130490

5. thiamine-phosphate kinase, EC 2.7.4.16
   ATP + Thiamin monophosphate => ADP + Thiamine diphosphate  (cytosol)
   Genes: B370_RS0119810

6. Thiamine-phosphate diphosphorylase
   2-Methyl-4-amino-5-hydroxymethylpyrimidine diphosphate + 4-Methyl-5-[2-(phosphonooxy)ethyl]-1,3-thiazole-2-carboxylate + 2 H+ <=> CO2 + Diphosphate + Thiamin monophosphate  (cytosol)
   Genes: 1038862.3.251_5.peg or 1038862.3.2842_5.peg

7. 4-amino-2-methyl-5-phosphomethylpyrimidine synthetase
   5-amino-1-(5-phospho-D-ribosyl)imidazole + H2O + NAD+ => 4-Amino-2-methyl-5-phosphomethylpyrimidine + 2 Formate + 3 H+ + NADH  (cytosol)

8. 4-amino-2-methyl-5-phosphomethylpyrimidine synthetase
   5-amino-1-(5-phospho-D-ribosyl)imidazole + S-Adenosyl-L-methionine => 4-Amino-2-methyl-5-phosphomethylpyrimidine + carbon monoxide + 5-Deoxyadenosine + Formate + 2 H+ + L-methionine  (cytosol)
   Genes: 1038862.3.252_16.peg

9. Glycine oxidase, EC 1.4.3.19
   Glycine + O2 => Hydrogen peroxide + Iminoglycine  (cytosol)
   Genes: 1038862.3.248.peg

10. Thiazole synthase
   1-deoxy-D-xylulose 5-phosphate + Iminoglycine + Thiocarboxy-[ThiS protein] <=> 2-[(2R,5Z)-2-Carboxy-4-methylthiazol-5(2H)-ylidene]ethyl phosphate + 2 H2O + H+ + [ThiS protein]  (cytosol)
   Genes: 1038862.3.250.peg

11. Glycine oxidase, EC 1.4.3.19, 1.4.3.3
   Glycine + H2O + O2 => glyoxylate + Hydrogen peroxide + Ammonium  (cytosol)
   Genes: B370_RS0101225 or B370_RS0100155

12. thiazole phosphate synthesis
   ATP + L-cysteine + 1-deoxy-D-xylulose 5-phosphate + L-tyrosine => 4-Hydroxy-benzyl alcohol + 4-Methyl-5-(2-phosphoethyl)-thiazole + L-alanine + AMP + CO2 + H2O + H+ + Diphosphate  (cytosol)
   Genes: unknown gene and B370_RS0101230 and unknown gene and B370_RS0101235 and unknown gene and (B370_RS0129130 or B370_RS0104740 or B370_RS0107210 or B370_RS0137285)

Subsystem: Thiamine metabolism